formate assimilation into 5,10-methylenetetrahydrofolate in Ligilactobacillus salivarius UCC118
Subsystem of Generated by homology with MetaCyc database (JunGeng/Microbiota-D3), a genome-scale metabolic model of Ligilactobacillus salivarius UCC118. It holds 3 reactions and 2 genes.

1. formate--tetrahydrofolate ligase;formate:tetrahydrofolate ligase;formyltetrahydrofolate synthetase;formate:tetrahydropteroylpolyglutamate ligase;formate-tetrahydrofolate ligase, EC 6.3.4.3
   ATP + formate + H4PteGlun <-> ADP + FORMYL-THF-GLU-N + phosphate  (system)
   Genes: YP_535735.1

2. methenyl tetrahydrofolate cyclohydrolase;methenyltetrahydrofolate cyclohydrolase;5,10-methenyltetrahydrofolate 5-hydrolase (decyclizing);5,10-methenyl-tetrahydropteroyl-[gamma-Glu] 5-hydrolase (decyclizing), EC 3.5.4.9
   5-10-METHENYL-THF-GLU-N + H2O <-> FORMYL-THF-GLU-N + H+  (system)
   Genes: YP_535425.1

3. NADP-dependent methylene tetrahydrofolate dehydrogenase;NADP+-dependent methylenetetrahydrofolate dehydrogenase;NADP-dependent methylenetetrahydrofolate dehydrogenase;5,10-methylenetetrahydrofolate:NADP+ oxidoreductase, EC 1.5.1.5
   (-)CH2H4folate + NADP+ <-> 5-10-METHENYL-THF-GLU-N + NADPH  (system)
   Genes: YP_535425.1

Genes: YP_535735.1, YP_535425.1